One subsystem of CC (cumbof/muODE), a genome-scale metabolic model of an organism or community that the file does not name: 3 reactions and 17 genes.

reaction | equation | compartment | EC | gene rule | PMID
ATP phosphohydrolase (protein-secreting) | H2O + ATP => Phosphate + H+ + ADP | cytosol | 7.1.2.2 | CP102277_1_2215 or CP102277_1_3063 or CP102277_1_373 or CP102277_1_1980 or CP102277_1_2808 or CP102277_1_89 | -
xenobiotic-transporting ATPase | H2O [cytosol] + ATP [cytosol] + Puromycin [cytosol] => Phosphate [cytosol] + H+ [cytosol] + ADP [cytosol] + Puromycin [extracellular space] | several | 7.6.2.2 | CP102277_1_2133 or CP102277_1_2134 or CP102277_1_2199 or CP102277_1_2200 or CP102277_1_2231 or CP102277_1_2573 or CP102277_1_2574 or CP102277_1_3113 or CP102277_1_3114 or CP102277_1_97 or CP102277_1_98 | -
Clavulanate-exporting ATPase | H2O [cytosol] + ATP [cytosol] + Clavulanate [cytosol] => Phosphate [cytosol] + H+ [cytosol] + ADP [cytosol] + Clavulanate [extracellular space] | several | 7.6.2.2 | CP102277_1_2133 or CP102277_1_2134 or CP102277_1_2199 or CP102277_1_2200 or CP102277_1_2231 or CP102277_1_2573 or CP102277_1_2574 or CP102277_1_3113 or CP102277_1_3114 or CP102277_1_97 or CP102277_1_98 | -

Genes: CP102277_1_2215, CP102277_1_3063, CP102277_1_373, CP102277_1_1980, CP102277_1_2808, CP102277_1_89, CP102277_1_2133, CP102277_1_2134, CP102277_1_2199, CP102277_1_2200, CP102277_1_2231, CP102277_1_2573, CP102277_1_2574, CP102277_1_3113, CP102277_1_3114, CP102277_1_97, CP102277_1_98

Subsystem: oleandomycin activation/inactivation